One subsystem of AGORA2 Klebsiella pneumoniae subsp pneumoniae KPNIH18, a genome-scale metabolic model of Klebsiella pneumoniae subsp pneumoniae KPNIH18, version 2.01: 13 reactions and 12 genes.
Reactions are grouped by the subsystem they have in other AGORA2 strains.

1. ATP:Pantothenate 4-Phosphotransferase, EC 2.7.1.33
   ATP + pantetheine ⇌ ADP + H+ + Pantetheine 4-phosphate  (cytoplasm)
   Genes: 1128952.3.5544_7.peg
   MetaNetX MNXR5843

2. Phosphopantetheine Adenylyltransferase (Ec 2.7.7.3)
   ATP + H+ + Pantetheine 4-phosphate → Dephospho-CoA + Diphosphate  (cytoplasm)
   Genes: 1128952.3.4452_15.peg
   MetaNetX MNXR4514

3. Dephospho Coenzyme A Kinase, EC 2.7.1.24
   ATP + Dephospho-CoA → ADP + CoA + H+  (cytoplasm)
   Genes: 1128952.3.1290_12.peg
   Rhea 18248; KEGG R00130; MetaNetX MNXR97762

4. 2 dehydropantoate formaldehyde lyase 3 methyl 2 oxobutanoate forming
   2-Dehydropantoate ⇌ 3-methyl-2-oxobutanoate + formaldehyde  (cytoplasm)
   Genes: KPNIH18_RS03760
   MetaNetX MNXR7147

5. 3-methyl-2-oxobutanoate hydroxymethyltransferase, EC 2.1.2.11
   3-methyl-2-oxobutanoate + H2O + 5,10-Methylenetetrahydrofolate → 2-Dehydropantoate + 5,6,7,8-Tetrahydrofolate  (cytoplasm)
   Genes: 1128952.3.3864.peg
   MetaNetX MNXR3626

6. 2-dehydropantoate 2-reductase, EC 1.1.1.169
   2-Dehydropantoate + H+ + NADPH → NADP+ + (R)-Pantoate  (cytoplasm)
   Genes: 1128952.3.1168.peg or 1128952.3.2459.peg

7. pantothenate synthase, EC 6.3.2.1
   beta-alanine + ATP + (R)-Pantoate → AMP + H+ + (R)-Pantothenate + Diphosphate  (cytoplasm)
   Genes: 1128952.3.3865.peg
   MetaNetX MNXR4088

8. Pantothenate Kinase, EC 2.7.1.33
   ATP + (R)-Pantothenate → D-4-Phosphopantothenate + ADP + H+  (cytoplasm)
   Genes: 1128952.3.5544_7.peg
   Rhea 16376; KEGG R03018; MetaNetX MNXR103050

9. Phosphopantothenate-Cysteine Ligase, EC 6.3.2.-, 6.3.2.5
   D-4-Phosphopantothenate + ATP + L-cysteine → N-((R)-4-Phosphopantothenoyl)-L-cysteine + AMP + H+ + Diphosphate  (cytoplasm)
   Genes: KPNIH18_RS06310
   Rhea 25159; KEGG R04230; MetaNetX MNXR103120

10. Phosphopantothenoylcysteine Decarboxylase, EC 4.1.1.36
   N-((R)-4-Phosphopantothenoyl)-L-cysteine + H+ → CO2 + Pantetheine 4-phosphate  (cytoplasm)
   Genes: 1128952.3.4447.peg
   Rhea 16796; KEGG R03269; MetaNetX MNXR103098

11. (R)-4-Phosphopantothenate:L-Cysteine Ligase Ec:6.3.2.5
   D-4-Phosphopantothenate + CTP + L-cysteine → N-((R)-4-Phosphopantothenoyl)-L-cysteine + CMP + H+ + Diphosphate  (cytoplasm)
   Genes: 1128952.3.4447.peg
   MetaNetX MNXR4400

12. acyl-carrier protein synthase, EC 2.7.8.7
   apoprotein + CoA → acyl carrier protein + H+ + adenosine 3,5-bismonophosphate(4-)  (cytoplasm)
   Genes: KPNIH18_RS07545
   MetaNetX MNXR81542

13. [acyl-carrier-protein] phosphodiesterase, EC 3.1.4.14
   acyl carrier protein + H2O → apoprotein + H+ + Pantetheine 4-phosphate  (cytoplasm)
   Genes: KPNIH18_RS22105
   MetaNetX MNXR81549

Subsystem: CoA synthesis